EMBL GEMs Gordonia terrae 3612: Sulfur metabolism
Organism: Gordonia terrae 3612
5 reactions and 4 genes.
The model file names no subsystems; reactions are grouped by the subsystem or pathway that their identifiers have in BiGG, VMH, KEGG or MetaCyc, so a group may be only a fragment of its pathway.

- Reduced FMN + O2 + Taurine -> Aminoacetaldehyde + FMN + H+ + H2O + Sulfite in the cytosol. FMNH2 dependent monooxygenase, encoded by BCM27_RS17455 [WP_004022573_1].
- Aminoacetaldehyde + H2O + Nicotinamide adenine dinucleotide -> Glycine + 2 H+ + Nicotinamide adenine dinucleotide - reduced in the cytosol. Aminoacetaldehyde oxidation, encoded by exaC [WP_004021499_1].
- H2O + Bimane conjugated mycothiol (mtb) -> 1D-myo-inositol 2-deoxy-D-glucopyranoside + Acetyl-cystine-bimane in the cytosol. MSHAMID, encoded by mca [WP_004019380_1].
- Acetyl-CoA + Cys-1D-myo-inositol 2-deoxy-D-glucopyranoside -> Coenzyme A + Mycothiol (reduced) in the cytosol. Mycothiol synthase, encoded by WP_033205090.1.
- 3 H2O + 3 Nicotinamide adenine dinucleotide phosphate + Methanethiol <-> 4 H+ + Methanesulfonate + 3 Nicotinamide adenine dinucleotide phosphate - reduced in the cytosol. Metanesulfonate reductase  NADPH2 (EC 1.8.2.2), no gene assigned.

Genes: exaC, BCM27_RS17455, mca, WP_033205090.1